Cardiolipin Biosynthesis CL(a-13:0/i-15:0/i-18:0/a-17:0) (SMP0046441, PW047347)

Organism: Homo sapiens
Category: Disease

Description
Cardiolipin (CL) is an important component of the inner mitochondrial membrane where it constitutes about 20% of the total lipid composition. It is essential for the optimal function of numerous enzymes that are involved in mitochondrial energy metabolism. (Wikipedia) Cardiolipin biosynthesis occurs mainly in the mitochondria, but there also exists an alternative synthesis route for CDP-diacylglycerol that takes place in the endoplasmic reticulum. This second route may supplement this pathway. All membrane-localized enzymes are coloured dark green in the image. First, dihydroxyacetone phosphate (or glycerone phosphate) from glycolysis is used by the cytosolic enzyme glycerol-3-phosphate dehydrogenase [NAD(+)] to synthesize sn-glycerol 3-phosphate. Second, the mitochondrial outer membrane enzyme glycerol-3-phosphate acyltransferase esterifies an acyl-group to the sn-1 position of sn-glycerol 3-phosphate to form 1-acyl-sn-glycerol 3-phosphate (lysophosphatidic acid or LPA). Third, the enzyme 1-acyl-sn-glycerol-3-phosphate acyltransferase converts LPA into phosphatidic acid (PA or 1,2-diacyl-sn-glycerol 3-phosphate) by esterifying an acyl-group to the sn-2 position of the glycerol backbone. PA is then transferred to the inner mitochondrial membrane to continue cardiolipin synthesis. Fourth, magnesium-dependent phosphatidate cytidylyltransferase catalyzes the conversion of PA into CDP-diacylglycerol. Fifth, CDP-diacylglycerol--glycerol-3-phosphate 3-phosphatidyltransferase synthesizes phosphatidylglycerophosphate (PGP). Sixth, phosphatidylglycerophosphatase and protein-tyrosine phosphatase dephosphorylates PGP to form phosphatidylglycerol (PG). Last, cardiolipin synthase catalyzes the synthesis of cardiolipin by transferring a phosphatidyl group from a second CDP-diacylglycerol to PG. It requires a divalent metal cation cofactor. Newly synthesized cardiolipins undergo remodeling, a process carried out by the enzyme tafazzin. A mutated tafazzin gene disrupts this post-synthetic remodeling and causes Barth syndrome (BTHS), an X-linked human disease (PMID: 16973164). BTHS patients seem to lack acyl specificity and consequently, many potential cardiolipin species can exist (PMID: 16226238).

Reactions and transport
1. NADH + Dihydroxyacetone phosphate + Hydrogen Ion => NAD + Glycerol 3-phosphate; catalyst: Glycerol-3-phosphate dehydrogenase [NAD(+)], cytoplasmic (GPD1)
2. Anteisotridecanoyl-CoA + Glycerol 3-phosphate => Coenzyme A + LPA(a-13:0/0:0); catalyst: Glycerol-3-phosphate acyltransferase 1, mitochondrial (GPAM)
3. Isopentadecanoyl-CoA + LPA(a-13:0/0:0) => Coenzyme A + PA(a-13:0/i-15:0); catalyst: 1-acyl-sn-glycerol-3-phosphate acyltransferase epsilon (AGPAT5)
4. Cytidine triphosphate + PA(a-13:0/i-15:0) => CDP-DG(a-13:0/i-15:0) + Pyrophosphate; catalyst: Phosphatidate cytidylyltransferase 2 (CDS2); EC 2.7.7.41
5. CDP-DG(a-13:0/i-15:0) + Glycerol 3-phosphate => Cytidine monophosphate + PGP(a-13:0/i-15:0); catalyst: CDP-diacylglycerol--glycerol-3-phosphate 3-phosphatidyltransferase, mitochondrial (PGS1); EC 2.7.8.5
6. Water + PGP(a-13:0/i-15:0) => PG(a-13:0/i-15:0) + Phosphate; catalyst: Phosphatidylglycerophosphatase and protein-tyrosine phosphatase 1 (PTPMT1)
7. CDP-DG(i-18:0/a-17:0) + PG(a-13:0/i-15:0) => Cytidine monophosphate + CL(a-13:0/i-15:0/i-18:0/a-17:0); catalyst: Cardiolipin synthase (CRLS1)

Linked pathways
Glycolysis via Dihydroxyacetone phosphate

Proteins
Phosphatidate cytidylyltransferase 2 (CDS2, O95674); Cardiolipin synthase (CRLS1, Q9UJA2); CDP-diacylglycerol--glycerol-3-phosphate 3-phosphatidyltransferase, mitochondrial (PGS1, Q32NB8); Glycerol-3-phosphate acyltransferase 1, mitochondrial (GPAM, Q9HCL2); Glycerol-3-phosphate dehydrogenase [NAD(+)], cytoplasmic (GPD1, P21695); Phosphatidylglycerophosphatase and protein-tyrosine phosphatase 1 (PTPMT1, Q8WUK0); 1-acyl-sn-glycerol-3-phosphate acyltransferase epsilon (AGPAT5, Q9NUQ2)

Metabolites
Anteisotridecanoyl-CoA; CDP-DG(a-13:0/i-15:0); CDP-DG(i-18:0/a-17:0); CL(a-13:0/i-15:0/i-18:0/a-17:0); Coenzyme A; Cytidine monophosphate; Cytidine triphosphate; Dihydroxyacetone phosphate; Glycerol 3-phosphate; Hydrogen Ion; Isopentadecanoyl-CoA; LPA(a-13:0/0:0); NAD; NADH; PA(a-13:0/i-15:0); PG(a-13:0/i-15:0); PGP(a-13:0/i-15:0); Phosphate; Pyrophosphate; Water

References
PMID 16678169, PMID 21173190, PMID 22409430, PMID 18238778, PMID 16460752, PMID 24549054, PMID 7772607, PMID 14702039, PMID 17974005